One subsystem of KBase model GCF_000024265.1, a genome-scale metabolic model of Eggerthella lenta DSM 2243: 13 reactions and 21 genes.
The model file names no subsystems; reactions are grouped by the subsystem or pathway that their identifiers have in BiGG, VMH, KEGG or MetaCyc, so a group may be only a fragment of its pathway.

reaction | equation | compartment | EC | gene rule | PMID
Cob(1)alamin transport via ABC system | H2O [cytosol] + ATP [cytosol] + Cbl [extracellular space] => ADP [cytosol] + Phosphate [cytosol] + H+ [cytosol] + Cbl [cytosol] | several | 3.6.3.33 | ELEN_RS05575 | -
ATP phosphohydrolase (glycerol-3-phosphate-importing) | H2O [cytosol] + ATP [cytosol] + Glycerol-3-phosphate [extracellular space] => ADP [cytosol] + Phosphate [cytosol] + H+ [cytosol] + Glycerol-3-phosphate [cytosol] | several | 3.6.3.20, 7.6.2.j | ELEN_RS03670 | -
arginine/ornithine antiporter | L-Arginine [extracellular space] + Ornithine [cytosol] <=> L-Arginine [cytosol] + Ornithine [extracellular space] | several | - | ELEN_RS00825 and ELEN_RS13560 and ELEN_RS14890 and ELEN_RS14570 and ELEN_RS04935 and ELEN_RS09745 and ELEN_RS12540 and ELEN_RS07845 | -
nonpolar-amino-acid-transporting ATPase | H2O [cytosol] + ATP [cytosol] + L-Methionine [extracellular space] => ADP [cytosol] + Phosphate [cytosol] + L-Methionine [cytosol] + H+ [cytosol] | several | 3.6.3.22 | ELEN_RS10105 and ELEN_RS02030 and ELEN_RS02040 and ELEN_RS10110 | -
choline transport via ABC system | H2O [cytosol] + ATP [cytosol] + Choline [extracellular space] => ADP [cytosol] + Phosphate [cytosol] + H+ [cytosol] + Choline [cytosol] | several | - | ELEN_RS00445 | -
4-aminobutyrate/glutamate antiport | L-Glutamate [extracellular space] + GABA [cytosol] <=> L-Glutamate [cytosol] + GABA [extracellular space] | several | - | ELEN_RS00785 | -
Pantothenate sodium symporter | PAN [extracellular space] + Na+ [extracellular space] <=> PAN [cytosol] + Na+ [cytosol] | several | - | ELEN_RS09510 | -
D-methionine transport via ABC system | H2O [cytosol] + ATP [cytosol] + D-Methionine [extracellular space] => ADP [cytosol] + Phosphate [cytosol] + H+ [cytosol] + D-Methionine [cytosol] | several | 7.4.2.j | ELEN_RS10105 and ELEN_RS02030 and ELEN_RS02040 and ELEN_RS10110 | -
formate transport in via proton symport | Formate [extracellular space] + H+ [extracellular space] <=> Formate [cytosol] + H+ [cytosol] | several | - | ELEN_RS08460 | -
manganese transport in via proton symport | Mn2+ [extracellular space] + H+ [extracellular space] => Mn2+ [cytosol] + H+ [cytosol] | several | 2.A.55.-.- | ELEN_RS00885 and ELEN_RS00400 | -
Carnitine-ABC transport | H2O [cytosol] + ATP [cytosol] + Carnitine [extracellular space] => ADP [cytosol] + Phosphate [cytosol] + H+ [cytosol] + Carnitine [cytosol] | several | - | ELEN_RS00445 | -
ATP phosphohydrolase (polar-amino-acid-importing) | H2O [cytosol] + ATP [cytosol] + L-Glutamine [extracellular space] => ADP [cytosol] + Phosphate [cytosol] + L-Glutamine [cytosol] + H+ [cytosol] | several | 3.6.3.21, 7.4.2.1 | ELEN_RS03325 | -
D-glucose transport via PEP:Pyr PTS | D-Glucose [extracellular space] + Phosphoenolpyruvate [cytosol] => Pyruvate [cytosol] + D-glucose-6-phosphate [cytosol] | several | - | - | -

Subsystem: Transport, Inner Membrane